Valine, leucine, and isoleucine metabolism in an organism or community that the file does not name
Subsystem of modelGb7_bin15 (Angione-Lab/XTREAM-WP2-metabolic-modelling), a genome-scale metabolic model of an organism or community that the file does not name. It holds 15 reactions and 5 genes.
The model file names no subsystems; reactions are grouped by the subsystem or pathway that their identifiers have in BiGG, VMH, KEGG or MetaCyc, so a group may be only a fragment of its pathway.

- L-Alanine + (S)-Methylmalonate semialdehyde ⇌ L-3-Amino-isobutanoate + Pyruvate in the cytosol. L 3 aminoisobutyrate transaminase, no gene assigned.
- 2-Oxobutanoate + H+ + Pyruvate → (S)-2-Aceto-2-hydroxybutanoate + CO2 in the cytosol. 2-aceto-2-hydroxybutanoate synthase (EC 2.2.1.6), encoded by NODE_137_length_46406_cov_116_087851.
- H+ + 2 Pyruvate → (S)-2-Acetolactate + CO2 in the cytosol. Acetolactate synthase (EC 2.2.1.6), encoded by NODE_137_length_46406_cov_116_087851.
- (R)-2,3-Dihydroxy-3-methylbutanoate + NADP+ ⇌ (S)-2-Acetolactate + H+ + NADPH in the cytosol. Ketol-acid reductoisomerase (2,3-dihydroxy-3-methylbutanoate) (EC 1.1.1.383, 1.1.1.86), no gene assigned.
- (R)-2,3-Dihydroxy-3-methylbutanoate → 3-Methyl-2-oxobutanoate + H2O in the cytosol. Dihydroxy-acid dehydratase (2,3-dihydroxy-3-methylbutanoate) (EC 4.2.1.9), encoded by NODE_1239_length_19601_cov_95_164893.
- 3-Methyl-2-oxobutanoate + Acetyl-CoA + H2O → 3-Carboxy-3-hydroxy-4-methylpentanoate + CoA + H+ in the cytosol. 2-isopropylmalate synthase (EC 2.3.3.13), no gene assigned.
- 2-Isopropylmaleate + H2O ⇌ 3-Carboxy-3-hydroxy-4-methylpentanoate in the cytosol. 2-isopropylmalate hydratase (EC 4.2.1.33), encoded by NODE_26_length_72032_cov_104_295011.
- 2-Oxoglutarate + L-Valine ⇌ 3-Methyl-2-oxobutanoate + L-Glutamate in the cytosol. Valine transaminase (EC 2.6.1.42, 2.6.1.6), encoded by NODE_1029_length_21401_cov_118_737609.
- 2-Oxoglutarate + L-Isoleucine ⇌ (S)-3-Methyl-2-oxopentanoate + L-Glutamate in the cytosol. Isoleucine transaminase (EC 2.6.1.42), encoded by NODE_1029_length_21401_cov_118_737609.
- 4-Methyl-2-oxopentanoate + L-Glutamate → 2-Oxoglutarate + L-Leucine in the cytosol. Leucine transaminase (irreversible) (EC 2.6.1.42, 2.6.1.6, 2.6.1.67), encoded by NODE_1029_length_21401_cov_118_737609.
- (R)-2,3-Dihydroxy-3-methylpentanoate → (S)-3-Methyl-2-oxopentanoate + H2O in the cytosol. Dihydroxy-acid dehydratase (2,3-dihydroxy-3-methylpentanoate) (EC 4.2.1.9), encoded by NODE_1239_length_19601_cov_95_164893.
- 3-Carboxy-2-hydroxy-4-methylpentanoate + NAD+ → 3-Carboxy-4-methyl-2-oxopentanoate + H+ + NADH in the cytosol. 3-isopropylmalate dehydrogenase (EC 1.1.1.85), no gene assigned.
- 3-Carboxy-4-methyl-2-oxopentanoate + H+ → 4-Methyl-2-oxopentanoate + CO2 in the cytosol. 2-Oxo-4-methyl-3-carboxypentanoate decarboxylation (EC 1.1.1.85), spontaneous (no gene).
- 3-Carboxy-2-hydroxy-4-methylpentanoate ⇌ 2-Isopropylmaleate + H2O in the cytosol. 3-isopropylmalate dehydratase (EC 4.2.1.33), encoded by NODE_26_length_72032_cov_104_295011.
- L-Threonine → 2-Oxobutanoate + Ammonium in the cytosol. L-threonine deaminase (EC 4.3.1.19), encoded by NODE_293_length_35753_cov_92_574150.

Genes: NODE_137_length_46406_cov_116_087851, NODE_1239_length_19601_cov_95_164893, NODE_1029_length_21401_cov_118_737609, NODE_26_length_72032_cov_104_295011, NODE_293_length_35753_cov_92_574150